One subsystem of m9-EX_cit_e:7.44Context_Model (extrevaro/e-merlin), a genome-scale metabolic model of Pseudomonas putida KT2440: 20 reactions and 14 genes.
The model file names no subsystems; reactions are grouped by the subsystem or pathway that their identifiers have in BiGG, VMH, KEGG or MetaCyc, so a group may be only a fragment of its pathway.

- Ampicillin [cytosol] + H+ [periplasm] -> Ampicillin [extracellular space] + H+ [cytosol]. Ampicilin  transport out via proton antiport TtgABC system  cytoplasmexternal, encoded by (PP_0958 and PP_0959 and PP_0960) or (PP_1384 and PP_1385 and PP_1386).
- Ampicillin [periplasm] + H+ [periplasm] -> Ampicillin [extracellular space] + H+ [cytosol]. Ampicilin  transport out via proton antiport TtgABC system  periplasmexternal, encoded by (PP_0958 and PP_0959 and PP_0960) or (PP_1384 and PP_1385 and PP_1386).
- Formaldehyde [cytosol] + H+ [periplasm] -> Formaldehyde [periplasm] + H+ [cytosol]. Formaldehyde extrusion  pp, encoded by PP_2647 or PP_3658.
- H+ [periplasm] + Indole 3 acetate C10H8NO2 [cytosol] -> H+ [cytosol] + Indole 3 acetate C10H8NO2 [periplasm]. Indole 3 acetic acid export  periplasm, encoded by PP_0926 or PP_3561.
- H+ [periplasm] + Indole [cytosol] -> H+ [cytosol] + Indole [extracellular space]. Indole transport out via proton antiport  cytosolexternal, encoded by (PP_0958 and PP_0959 and PP_0960) or (PP_1384 and PP_1385 and PP_1386).
- H+ [periplasm] + Indole [periplasm] -> H+ [cytosol] + Indole [extracellular space]. Indole transport out via proton antiport  periplasmexternal, encoded by (PP_0958 and PP_0959 and PP_0960) or (PP_1384 and PP_1385 and PP_1386).
- H+ [periplasm] + M-Xylene [cytosol] -> H+ [cytosol] + M-Xylene [extracellular space]. M xylene  transport out via proton antiport  cytosolexternal, encoded by (PP_0958 and PP_0959 and PP_0960) or (PP_1384 and PP_1385 and PP_1386).
- H+ [periplasm] + M-Xylene [periplasm] -> H+ [cytosol] + M-Xylene [extracellular space]. M xylene transport out via proton antiport  periplasmexternal, encoded by (PP_0958 and PP_0959 and PP_0960) or (PP_1384 and PP_1385 and PP_1386).
- H+ [periplasm] + O methyltoluene [cytosol] -> H+ [cytosol] + O methyltoluene [extracellular space]. O xylene transport out via proton antiport  cytosolexternal, encoded by (PP_0958 and PP_0959 and PP_0960) or (PP_1384 and PP_1385 and PP_1386).
- H+ [periplasm] + O methyltoluene [periplasm] -> H+ [cytosol] + O methyltoluene [extracellular space]. O xylene transport out via proton antiport  periplasmexternal, encoded by (PP_0958 and PP_0959 and PP_0960) or (PP_1384 and PP_1385 and PP_1386).
- ATP C10H12N5O13P3 [cytosol] + H2O [cytosol] + Phenylethyl alcohol [cytosol] -> ADP C10H12N5O10P2 [cytosol] + H+ [cytosol] + Phenylethyl alcohol [extracellular space] + Phosphate [cytosol]. Phenylethanol extrusiont via ABC system, encoded by PP_2667 and PP_2668 and PP_2669.
- H+ [periplasm] + P-methyltoluene [cytosol] -> H+ [cytosol] + P-methyltoluene [extracellular space]. P xylene  transport out via proton antiport  cytosolexternal, encoded by (PP_0958 and PP_0959 and PP_0960) or (PP_1384 and PP_1385 and PP_1386).
- H+ [periplasm] + P-methyltoluene [periplasm] -> H+ [cytosol] + P-methyltoluene [extracellular space]. P xylene transport out via proton antiport  periplasmexternal, encoded by (PP_0958 and PP_0959 and PP_0960) or (PP_1384 and PP_1385 and PP_1386).
- H+ [periplasm] + Toluene [cytosol] -> H+ [cytosol] + Toluene [extracellular space]. Toluene  transport out via proton antiport  cytosolexternal, encoded by (PP_0958 and PP_0959 and PP_0960) or (PP_1384 and PP_1385 and PP_1386).
- H+ [periplasm] + Toluene [cytosol] -> H+ [cytosol] + Toluene [periplasm]. Toluene  transport out via proton antiport  cytosolperiplasm, encoded by PP_3588.
- H+ [periplasm] + Toluene [periplasm] -> H+ [cytosol] + Toluene [extracellular space]. Toluene transport out via proton antiport  periplasmexternal, encoded by (PP_0958 and PP_0959 and PP_0960) or (PP_1384 and PP_1385 and PP_1386).
- H+ [periplasm] + Tetracycline [cytosol] -> H+ [cytosol] + Tetracycline [extracellular space]. Tetracycline transport via TtgABC  system, encoded by (PP_0958 and PP_0959 and PP_0960) or (PP_1384 and PP_1385 and PP_1386).
- H+ [periplasm] + Tetracycline [cytosol] -> H+ [cytosol] + Tetracycline [periplasm]. Tetracycline Efflux  MSF, encoded by PP_3588.
- Chloramphenicol [cytosol] + H+ [periplasm] -> Chloramphenicol [extracellular space] + H+ [cytosol]. Chloramphenicol extrusion, encoded by (PP_0958 and PP_0959 and PP_0960) or (PP_1384 and PP_1385 and PP_1386).
- ATP C10H12N5O13P3 [cytosol] + Chloramphenicol [cytosol] + H2O [cytosol] -> ADP C10H12N5O10P2 [cytosol] + Chloramphenicol [extracellular space] + H+ [cytosol] + Phosphate [cytosol]. Chloramphenicol extrusion via ABC system, encoded by PP_2667 and PP_2668 and PP_2669.

Subsystem: Transport, solvent extrusion